Pathway: Microbial metabolism in diverse environments - Oligella ureolytica (part 2 of 2)
KEGG pathway oue01120
Organism: Oligella ureolytica (Prokaryotes > Bacteria > Betaproteobacteria > Oligella)
The steps and any description are KEGG's general ones. This genome's genes are matched to them by orthology.

## Further reactions
* 4-Aminobutanoate <=> Succinate semialdehyde. 4-Aminobutanoate + 2-Oxoglutarate <=> Succinate semialdehyde + L-Glutamate (R01648, EC 2.6.1.19). Catalysed by 4-aminobutyrate aminotransferase / (S)-3-amino-2-methylpropionate transaminase / 5-aminovalerate transaminase: gabT.
* L-Glutamate <=> L-Glutamyl-tRNA(Glu). tRNA(Glu) + L-Glutamate + ATP <=> L-Glutamyl-tRNA(Glu) + Diphosphate + AMP (R05578, EC 6.1.1.17). Catalysed by glutamyl-tRNA synthetase: gltX (I6G29_05130).
* L-Glutamyl-tRNA(Glu) <=> (S)-4-Amino-5-oxopentanoate. L-Glutamyl-tRNA(Glu) + NADPH + H+ <=> (S)-4-Amino-5-oxopentanoate + tRNA(Glu) + NADP+ (R04109, EC 1.2.1.70). Catalysed by glutamyl-tRNA reductase: I6G29_04845.
* (S)-4-Amino-5-oxopentanoate <=> 5-Aminolevulinate. 5-Aminolevulinate <=> (S)-4-Amino-5-oxopentanoate (R02272, EC 5.4.3.8). Catalysed by glutamate-1-semialdehyde 2,1-aminomutase: hemL (I6G29_05245).
* 5-Aminolevulinate <=> Porphobilinogen. 2 5-Aminolevulinate <=> Porphobilinogen + 2 H2O (R00036, EC 4.2.1.24). Catalysed by porphobilinogen synthase: hemB (I6G29_08520).
* Porphobilinogen <=> Hydroxymethylbilane. 4 Porphobilinogen + H2O <=> Hydroxymethylbilane + 4 Ammonia (R00084, EC 2.5.1.61). Catalysed by hydroxymethylbilane synthase: hemC (I6G29_13255).
* Hydroxymethylbilane <=> Uroporphyrinogen III. Hydroxymethylbilane <=> Uroporphyrinogen III + H2O (R03165, EC 4.2.1.75). Catalysed by uroporphyrinogen-III synthase: I6G29_13260.
* Uroporphyrinogen III <=> Precorrin 2. 2 S-Adenosyl-L-methionine + Uroporphyrinogen III <=> 2 S-Adenosyl-L-homocysteine + Precorrin 2 (R03194, EC 2.1.1.107). Catalysed by uroporphyrin-III C-methyltransferase / precorrin-2 dehydrogenase / sirohydrochlorin ferrochelatase: cobA (I6G29_06575); uroporphyrin-III C-methyltransferase: I6G29_13270.
* Precorrin 2 <=> Sirohydrochlorin. Precorrin 2 + NAD+ <=> Sirohydrochlorin + NADH + H+ (R03947, EC 1.3.1.76). Catalysed by uroporphyrin-III C-methyltransferase / precorrin-2 dehydrogenase / sirohydrochlorin ferrochelatase: cobA.
* Isocitrate <=> Glyoxylate. Isocitrate <=> Succinate + Glyoxylate (R00479, EC 4.1.3.1). Catalysed by isocitrate/methylisocitrate lyase: I6G29_12380.
* 3-Phospho-D-glycerate <=> 3-Phosphonooxypyruvate. 3-Phospho-D-glycerate + NAD+ <=> 3-Phosphonooxypyruvate + NADH + H+ (R01513, EC 1.1.1.95). Catalysed by D-3-phosphoglycerate dehydrogenase / 2-oxoglutarate reductase: serA (I6G29_06945).
* D-Ribose 5-phosphate <=> 5-Phospho-alpha-D-ribose 1-diphosphate. ATP + D-Ribose 5-phosphate <=> AMP + 5-Phospho-alpha-D-ribose 1-diphosphate (R01049, EC 2.7.6.1). Catalysed by ribose-phosphate pyrophosphokinase: I6G29_04510.
* D-Lysine <=> 6-Amino-2-oxohexanoate. D-Lysine + 2-Oxo acid <=> 6-Amino-2-oxohexanoate + D-Amino acid (R02851, EC 2.6.1.21). Catalysed by D-alanine transaminase: I6G29_05805.
* L-Serine <=> O-Acetyl-L-serine. L-Serine + Acetyl-CoA <=> O-Acetyl-L-serine + CoA (R00586, EC 2.3.1.30). Catalysed by serine O-acetyltransferase: I6G29_05720.
* Hydrogen sulfide + O-Acetyl-L-serine <=> Acetate + L-Cysteine. O-Acetyl-L-serine + Hydrogen sulfide <=> L-Cysteine + Acetate (R00897, EC 2.5.1.47). Catalysed by cysteine synthase: cysK (I6G29_04715).
* L-Serine <=> 5,10-Methylenetetrahydromethanopterin. L-Serine + 5,6,7,8-Tetrahydromethanopterin <=> 5,10-Methylenetetrahydromethanopterin + Glycine + H2O (R09099, EC 2.1.2.1). Catalysed by glycine hydroxymethyltransferase: I6G29_05055.
* 2-Phospho-D-glycerate <=> 3-Phospho-D-glycerate (R01518, EC 5.4.2.11). Catalysed by 2,3-bisphosphoglycerate-dependent phosphoglycerate mutase: gpmA (I6G29_09410); 2,3-bisphosphoglycerate-dependent phosphoglycerate mutase: I6G29_03435.
* alpha-D-Glucose 6-phosphate <=> beta-D-Fructose 6-phosphate (R02740, EC 5.3.1.9). Catalysed by glucose-6-phosphate isomerase: pgi.
* Toluate <=> cis-1,2-Dihydroxy-4-methylcyclohexa-3,5-diene-1-carboxylate. Toluate + Oxygen + NADPH + H+ <=> cis-1,2-Dihydroxy-4-methylcyclohexa-3,5-diene-1-carboxylate + NADP+ (R05291, EC 1.14.12.-). Catalysed by benzoate/toluate 1,2-dioxygenase subunit alpha: I6G29_06995; benzoate/toluate 1,2-dioxygenase subunit beta: benB; benzoate/toluate 1,2-dioxygenase reductase component: I6G29_07005.
* cis-1,2-Dihydroxy-4-methylcyclohexa-3,5-diene-1-carboxylate <=> 4-Methylcatechol. cis-1,2-Dihydroxy-4-methylcyclohexa-3,5-diene-1-carboxylate + NADP+ <=> 4-Methylcatechol + CO2 + NADPH + H+ (R05293, EC 1.3.1.67). Catalysed by dihydroxycyclohexadiene carboxylate dehydrogenase: I6G29_07010.
* 3-Fumarylpyruvate <=> Fumarate + Pyruvate. 3-Fumarylpyruvate + H2O <=> Fumarate + Pyruvate (R01085, EC 3.7.1.20). Catalysed by fumarylpyruvate hydrolase: I6G29_08090.
* 4-Hydroxybenzoate <=> Phenol. 4-Hydroxybenzoate <=> Phenol + CO2 (R01238, EC 4.1.1.61). Catalysed by flavin prenyltransferase: I6G29_04825.
* 3,4-Dihydroxybenzoate <=> 4-Carboxy-2-hydroxymuconate semialdehyde. 3,4-Dihydroxybenzoate + Oxygen <=> 4-Carboxy-2-hydroxymuconate semialdehyde (R01632, EC 1.13.11.8). Catalysed by protocatechuate 4,5-dioxygenase, beta chain: I6G29_08390.
* Formate <=> CO2. Formate + NAD+ <=> H+ + CO2 + NADH (R00519, EC 1.17.1.9). Catalysed by formate dehydrogenase major subunit: fdnG (I6G29_00830), fdhF (I6G29_12360); formate dehydrogenase iron-sulfur subunit: fdxH (I6G29_00515), I6G29_12365; formate dehydrogenase subunit delta: I6G29_12355; formate dehydrogenase subunit gamma: I6G29_00510, I6G29_12370.
* 4-Hydroxybenzoate <=> 3,4-Dihydroxybenzoate. 4-Hydroxybenzoate + Oxygen + NADPH + H+ <=> 3,4-Dihydroxybenzoate + NADP+ + H2O (R01298, EC 1.14.13.2). Catalysed by p-hydroxybenzoate 3-monooxygenase: pobA (I6G29_08440).
* Benzoate <=> (1R,6S)-1,6-Dihydroxycyclohexa-2,4-diene-1-carboxylate. Benzoate + NADPH + H+ + Oxygen <=> (1R,6S)-1,6-Dihydroxycyclohexa-2,4-diene-1-carboxylate + NADP+ (R05622, EC 1.14.12.10). Catalysed by benzoate/toluate 1,2-dioxygenase subunit alpha: I6G29_06995; benzoate/toluate 1,2-dioxygenase subunit beta: benB; benzoate/toluate 1,2-dioxygenase reductase component: I6G29_07005.
* S-(Hydroxymethyl)glutathione <=> S-Formylglutathione. S-(Hydroxymethyl)glutathione + NAD+ <=> S-Formylglutathione + NADH + H+ (R06983, EC 1.1.1.284). Catalysed by S-(hydroxymethyl)glutathione dehydrogenase / alcohol dehydrogenase: I6G29_11310.
* S-Formylglutathione <=> Formate. S-Formylglutathione + H2O <=> Formate + Glutathione (R00527, EC 3.1.2.12). Catalysed by S-formylglutathione hydrolase: fghA (I6G29_11305).
* 4-Cresol <=> 4-Hydroxybenzaldehyde. 4-Cresol + 4 Oxidized azurin + H2O <=> 4-Hydroxybenzaldehyde + 4 Reduced azurin + 4 H+ (R02675, EC 1.17.9.1). Catalysed by 4-cresol dehydrogenase (hydroxylating) flavoprotein subunit: I6G29_08425; 4-cresol dehydrogenase (hydroxylating) cytochrome subunit: I6G29_08435.
* L-Aspartate 4-semialdehyde <=> (2S,4S)-4-Hydroxy-2,3,4,5-tetrahydrodipicolinate. L-Aspartate 4-semialdehyde + Pyruvate <=> (2S,4S)-4-Hydroxy-2,3,4,5-tetrahydrodipicolinate + H2O (R10147, EC 4.3.3.7). Catalysed by 4-hydroxy-tetrahydrodipicolinate synthase: I6G29_11720.
* 2-Hydroxy-5-carboxymethylmuconate semialdehyde <=> 5-Carboxymethyl-2-hydroxymuconate. 2-Hydroxy-5-carboxymethylmuconate semialdehyde + NADP+ + H2O <=> 5-Carboxymethyl-2-hydroxymuconate + NADPH + H+ (R04419, EC 1.1.1.312). Catalysed by 2-hydroxy-4-carboxymuconate semialdehyde hemiacetal dehydrogenase: I6G29_08395.
* 3-Hydroxypimeloyl-CoA <=> 3-Oxopimeloyl-CoA. 3-Hydroxypimeloyl-CoA + NAD+ <=> 3-Oxopimeloyl-CoA + NADH + H+ (R05305, EC 1.1.1.35). Catalysed by 3-hydroxyacyl-CoA dehydrogenase / enoyl-CoA hydratase / 3-hydroxybutyryl-CoA epimerase / enoyl-CoA isomerase: fadB.
* Urea <=> HCO3- + Ammonia. Urea + 2 H2O <=> HCO3- + 2 Ammonia (R13420, EC 3.5.1.5). Catalysed by urease subunit alpha: ureC (I6G29_02880), ureC (I6G29_04045); urease subunit beta: I6G29_02875, ureB (I6G29_04040); urease subunit gamma: I6G29_02865, I6G29_04035.
* Hydrogen sulfide <=> Polysulfide. n Hydrogen sulfide + n Quinone <=> Polysulfide + n Hydroquinone (R10152, EC 1.8.5.4). Catalysed by sulfide:quinone oxidoreductase: I6G29_04790.
* 3-Oxoadipate <=> 3-Oxoadipyl-CoA. Succinyl-CoA + 3-Oxoadipate <=> Succinate + 3-Oxoadipyl-CoA (R02990, EC 2.8.3.6). Catalysed by 3-oxoadipate CoA-transferase, alpha subunit: I6G29_07020; 3-oxoadipate CoA-transferase, beta subunit: I6G29_07025.
* Thiosulfate <=> Sulfite. Thiosulfate + Cyanide ion <=> Sulfite + Thiocyanate (R01931, EC 2.8.1.1). Catalysed by thiosulfate/3-mercaptopyruvate sulfurtransferase: I6G29_12710.
* Thiosulfate <=> Tetrathionate. Tetrathionate + 2 e- <=> 2 Thiosulfate (R10150). Catalysed by tetrathionate reductase subunit A: ttrA (I6G29_11465); tetrathionate reductase subunit B: I6G29_11455; tetrathionate reductase subunit C: nrfD (I6G29_11460).
* Parapyruvate <=> Pyruvate. Parapyruvate <=> 2 Pyruvate (R00008, EC 4.1.3.17). Catalysed by 4-hydroxy-4-methyl-2-oxoglutarate aldolase: ligK (I6G29_08375).
* D-Glucose 1-phosphate <=> UDP-glucose. UTP + D-Glucose 1-phosphate <=> Diphosphate + UDP-glucose (R00289, EC 2.7.7.9). Catalysed by UTP--glucose-1-phosphate uridylyltransferase: galU (I6G29_08765).
* UDP-glucose <=> UDP-glucuronate. UDP-glucose + H2O + 2 NAD+ <=> UDP-glucuronate + 2 NADH + 2 H+ (R00286, EC 1.1.1.22). Catalysed by UDPglucose 6-dehydrogenase: I6G29_08740.
* 4-Carboxy-4-hydroxy-2-oxoadipate <=> Pyruvate + Oxaloacetate. 4-Carboxy-4-hydroxy-2-oxoadipate <=> Oxaloacetate + Pyruvate (R00350, EC 4.1.3.17). Catalysed by 4-hydroxy-4-methyl-2-oxoglutarate aldolase: ligK.
* O-Phospho-L-serine <=> L-Serine. O-Phospho-L-serine + H2O <=> L-Serine + Orthophosphate (R00582, EC 3.1.3.3). Catalysed by phosphoserine phosphatase: serB (I6G29_02455).
* Ethanol <=> Acetaldehyde. Ethanol + NAD+ <=> Acetaldehyde + NADH + H+ (R00754, EC 1.1.1.1). Catalysed by S-(hydroxymethyl)glutathione dehydrogenase / alcohol dehydrogenase: I6G29_11310; alcohol dehydrogenase: yiaY (I6G29_08055).
* D-Fructose 1-phosphate <=> Glycerone phosphate. D-Fructose 1-phosphate <=> Glycerone phosphate + D-Glyceraldehyde (R02568, EC 4.1.2.13). Catalysed by fructose-bisphosphate aldolase, class II: I6G29_10765.
* D-Glucose 1-phosphate <=> alpha-D-Glucose 6-phosphate (R00959, EC 5.4.2.2). Catalysed by phosphomannomutase / phosphoglucomutase: I6G29_04545.
* Pyridoxamine <=> Pyridoxal. Pyridoxamine + H2O + Oxygen <=> Pyridoxal + Ammonia + Hydrogen peroxide (R01710, EC 1.4.3.5). Catalysed by pyridoxamine 5'-phosphate oxidase: pdxH (I6G29_03705).
* Pyridoxine <=> Pyridoxal. Pyridoxine + Oxygen <=> Pyridoxal + Hydrogen peroxide (R01711, EC 1.4.3.5). Catalysed by pyridoxamine 5'-phosphate oxidase: pdxH.
* L-Homoserine <=> O-Phospho-L-homoserine. ATP + L-Homoserine <=> ADP + O-Phospho-L-homoserine (R01771, EC 2.7.1.39). Catalysed by homoserine kinase type II: I6G29_00340.
* O-Phospho-L-homoserine <=> L-Threonine. O-Phospho-L-homoserine + H2O <=> L-Threonine + Orthophosphate (R01466, EC 4.2.3.1). Catalysed by threonine synthase: I6G29_12255.
* L-Homoserine <=> L-Aspartate 4-semialdehyde. L-Homoserine + NAD+ <=> L-Aspartate 4-semialdehyde + NADH + H+ (R01773, EC 1.1.1.3). Catalysed by homoserine dehydrogenase: I6G29_12250.
* L-Homoserine <=> L-Aspartate 4-semialdehyde. L-Homoserine + NADP+ <=> L-Aspartate 4-semialdehyde + NADPH + H+ (R01775, EC 1.1.1.3). Catalysed by homoserine dehydrogenase: I6G29_12250.
* L-Homoserine <=> O-Succinyl-L-homoserine. Succinyl-CoA + L-Homoserine <=> CoA + O-Succinyl-L-homoserine (R01777, EC 2.3.1.46). Catalysed by homoserine O-acetyltransferase/O-succinyltransferase: I6G29_09030.
* Trimethylamine N-oxide <=> Trimethylamine. Trimethylamine + 2 Ferricytochrome c + H2O <=> Trimethylamine N-oxide + 2 Ferrocytochrome c + 2 H+ (R02560, EC 1.7.2.3). Catalysed by trimethylamine-N-oxide reductase (cytochrome c): torA (I6G29_06215).
* meso-2,6-Diaminoheptanedioate <=> L-Lysine. meso-2,6-Diaminoheptanedioate <=> L-Lysine + CO2 (R00451, EC 4.1.1.20). Catalysed by diaminopimelate decarboxylase: lysA (I6G29_08550).
* 4-Hydroxy-3-methoxy-benzaldehyde <=> Vanillate. 4-Hydroxy-3-methoxy-benzaldehyde + NAD+ + H2O <=> Vanillate + NADH + H+ (R05699, EC 1.2.1.67). Catalysed by vanillin dehydrogenase: I6G29_08420.
* L-Fuculose 1-phosphate <=> (S)-Lactaldehyde + Glycerone phosphate. L-Fuculose 1-phosphate <=> Glycerone phosphate + (S)-Lactaldehyde (R02262, EC 4.1.2.17). Catalysed by L-fuculose-phosphate aldolase: I6G29_01865.
* 3-Hydroxy-3-(4-methylpent-3-en-1-yl)glutaryl-CoA <=> 7-Methyl-3-oxo-6-octenoyl-CoA. 3-Hydroxy-3-(4-methylpent-3-en-1-yl)glutaryl-CoA <=> 7-Methyl-3-oxo-6-octenoyl-CoA + Acetate (R08090, EC 4.1.3.4). Catalysed by hydroxymethylglutaryl-CoA lyase: I6G29_08830.
* (2E)-5-Methylhexa-2,4-dienoyl-CoA <=> 3-Hydroxy-5-methylhex-4-enoyl-CoA. (2E)-5-Methylhexa-2,4-dienoyl-CoA + H2O <=> 3-Hydroxy-5-methylhex-4-enoyl-CoA (R08093, EC 4.2.1.17). Catalysed by 3-hydroxyacyl-CoA dehydrogenase / enoyl-CoA hydratase / 3-hydroxybutyryl-CoA epimerase / enoyl-CoA isomerase: fadB.
* 3-Hydroxy-5-methylhex-4-enoyl-CoA <=> 5-Methyl-3-oxo-4-hexenoyl-CoA. 3-Hydroxy-5-methylhex-4-enoyl-CoA + NAD+ <=> 5-Methyl-3-oxo-4-hexenoyl-CoA + NADH + H+ (R08094, EC 1.1.1.35). Catalysed by 3-hydroxyacyl-CoA dehydrogenase / enoyl-CoA hydratase / 3-hydroxybutyryl-CoA epimerase / enoyl-CoA isomerase: fadB.
* O-Phospho-L-serine <=> 3-Phosphonooxypyruvate. O-Phospho-L-serine + 2-Oxoglutarate <=> 3-Phosphonooxypyruvate + L-Glutamate (R04173, EC 2.6.1.52). Catalysed by phosphoserine aminotransferase: serC (I6G29_12520).
* 2,3,4,5-Tetrahydrodipicolinate <=> (2S,4S)-4-Hydroxy-2,3,4,5-tetrahydrodipicolinate. 2,3,4,5-Tetrahydrodipicolinate + NAD+ + H2O <=> (2S,4S)-4-Hydroxy-2,3,4,5-tetrahydrodipicolinate + NADH + H+ (R04198, EC 1.17.1.8). Catalysed by 4-hydroxy-tetrahydrodipicolinate reductase: dapB (I6G29_03170).
* 2,3,4,5-Tetrahydrodipicolinate <=> (2S,4S)-4-Hydroxy-2,3,4,5-tetrahydrodipicolinate. 2,3,4,5-Tetrahydrodipicolinate + NADP+ + H2O <=> (2S,4S)-4-Hydroxy-2,3,4,5-tetrahydrodipicolinate + NADPH + H+ (R04199, EC 1.17.1.8). Catalysed by 4-hydroxy-tetrahydrodipicolinate reductase: dapB.
* 3-Chloro-cis,cis-muconate <=> Protoanemonin. 3-Chloro-cis,cis-muconate <=> Protoanemonin + Hydrochloric acid + CO2 (R05390, EC 5.5.1.1). Catalysed by muconate cycloisomerase: I6G29_06985.
* Protoanemonin <=> cis-Acetylacrylate. Protoanemonin + H2O <=> cis-Acetylacrylate (R05510, EC 3.1.1.45). Catalysed by carboxymethylenebutenolidase: I6G29_11470.
* 2-Hydroxy-2-hydropyrone-4,6-dicarboxylate <=> 2-Pyrone-4,6-dicarboxylate. 2-Hydroxy-2-hydropyrone-4,6-dicarboxylate + NAD+ <=> 2-Pyrone-4,6-dicarboxylate + NADH + H+ (R04278, EC 1.1.1.312). Catalysed by 2-hydroxy-4-carboxymuconate semialdehyde hemiacetal dehydrogenase: I6G29_08395.
* 2-Pyrone-4,6-dicarboxylate <=> (1E)-4-Oxobut-1-ene-1,2,4-tricarboxylate. 2-Pyrone-4,6-dicarboxylate + H2O <=> (1E)-4-Oxobut-1-ene-1,2,4-tricarboxylate (R04277, EC 3.1.1.57). Catalysed by 2-pyrone-4,6-dicarboxylate lactonase: I6G29_08380.
* 2-Hydroxy-2-hydropyrone-4,6-dicarboxylate <=> 2-Pyrone-4,6-dicarboxylate. 2-Hydroxy-2-hydropyrone-4,6-dicarboxylate + NADP+ <=> 2-Pyrone-4,6-dicarboxylate + NADPH + H+ (R04279, EC 1.1.1.312). Catalysed by 2-hydroxy-4-carboxymuconate semialdehyde hemiacetal dehydrogenase: I6G29_08395.
* N-Succinyl-LL-2,6-diaminoheptanedioate <=> N-Succinyl-2-L-amino-6-oxoheptanedioate. N-Succinyl-LL-2,6-diaminoheptanedioate + 2-Oxoglutarate <=> N-Succinyl-2-L-amino-6-oxoheptanedioate + L-Glutamate (R04475, EC 2.6.1.17). Catalysed by acetylornithine/N-succinyldiaminopimelate aminotransferase: I6G29_06765.
* 4-Carboxy-4-hydroxy-2-oxoadipate <=> (1E,3E)-4-Hydroxybuta-1,3-diene-1,2,4-tricarboxylate. 4-Carboxy-4-hydroxy-2-oxoadipate <=> (1E)-4-Oxobut-1-ene-1,2,4-tricarboxylate + H2O (R04478, EC 4.2.1.83). Catalysed by 4-oxalmesaconate hydratase: I6G29_08370.
* (1E,3E)-4-Hydroxybuta-1,3-diene-1,2,4-tricarboxylate <=> (1E)-4-Oxobut-1-ene-1,2,4-tricarboxylate. (1E)-4-Oxobut-1-ene-1,2,4-tricarboxylate <=> (1E,3E)-4-Hydroxybuta-1,3-diene-1,2,4-tricarboxylate (R07839, EC 5.3.2.8). Catalysed by 4-oxalomesaconate tautomerase: I6G29_08360.
* cis-4-Carboxymethylenebut-2-en-4-olide <=> 2-Maleylacetate. cis-4-Carboxymethylenebut-2-en-4-olide + H2O <=> 2-Maleylacetate (R03893, EC 3.1.1.45). Catalysed by carboxymethylenebutenolidase: I6G29_11470.
* 4-Methylmuconolactone <=> 3-Methyl-cis,cis-hexadienedioate (R05300, EC 5.5.1.1). Catalysed by muconate cycloisomerase: I6G29_06985.
* trans-3-Chloro-2-propene-1-ol <=> trans-3-Chloroallyl aldehyde. trans-3-Chloro-2-propene-1-ol + NAD+ <=> trans-3-Chloroallyl aldehyde + NADH + H+ (R05233, EC 1.1.1.1). Catalysed by S-(hydroxymethyl)glutathione dehydrogenase / alcohol dehydrogenase: I6G29_11310; alcohol dehydrogenase: yiaY.
* cis-3-Chloro-2-propene-1-ol <=> cis-3-Chloroallyl aldehyde. cis-3-Chloro-2-propene-1-ol + NAD+ <=> cis-3-Chloroallyl aldehyde + NADH + H+ (R05234, EC 1.1.1.1). Catalysed by S-(hydroxymethyl)glutathione dehydrogenase / alcohol dehydrogenase: I6G29_11310; alcohol dehydrogenase: yiaY.
* 4-Chlorocatechol <=> 3-Chloro-cis,cis-muconate. 4-Chlorocatechol + Oxygen <=> 3-Chloro-cis,cis-muconate (R04258, EC 1.13.11.1). Catalysed by catechol 1,2-dioxygenase: catA.
* cis-2-Chloro-4-carboxymethylenebut-2-en-1,4-olide <=> 2-Chloromaleylacetate. cis-2-Chloro-4-carboxymethylenebut-2-en-1,4-olide + H2O <=> 2-Chloromaleylacetate (R05511, EC 3.1.1.45). Catalysed by carboxymethylenebutenolidase: I6G29_11470.
* trans-4-Carboxymethylenebut-2-en-4-olide <=> 2-Maleylacetate. trans-4-Carboxymethylenebut-2-en-4-olide + H2O <=> 2-Maleylacetate (R06838, EC 3.1.1.45). Catalysed by carboxymethylenebutenolidase: I6G29_11470.
* Trimethylamine N-oxide <=> Trimethylamine. Trimethylamine + NADPH + H+ + Oxygen <=> Trimethylamine N-oxide + NADP+ + H2O (R05623, EC 1.14.13.148). Catalysed by trimethylamine monooxygenase: I6G29_03005.
* 2,5-Dichloro-carboxymethylenebut-2-en-4-olide <=> 2,5-Dichloro-4-oxohex-2-enedioate. 2,5-Dichloro-carboxymethylenebut-2-en-4-olide + H2O <=> 2,5-Dichloro-4-oxohex-2-enedioate (R06835, EC 3.1.1.45). Catalysed by carboxymethylenebutenolidase: I6G29_11470.
* 1-Hydroxymethylnaphthalene <=> 1-Naphthaldehyde. 1-Hydroxymethylnaphthalene + NAD+ <=> 1-Naphthaldehyde + NADH + H+ (R06917, EC 1.1.1.1). Catalysed by S-(hydroxymethyl)glutathione dehydrogenase / alcohol dehydrogenase: I6G29_11310; alcohol dehydrogenase: yiaY.
* (2-Naphthyl)methanol <=> 2-Naphthaldehyde. (2-Naphthyl)methanol + NAD+ <=> 2-Naphthaldehyde + NADH + H+ (R06927, EC 1.1.1.1). Catalysed by S-(hydroxymethyl)glutathione dehydrogenase / alcohol dehydrogenase: I6G29_11310; alcohol dehydrogenase: yiaY.
* 2-Fluorobenzoate <=> 2-Fluorocyclohexadiene-cis,cis-1,2-diol-1-carboxylate. 2-Fluorobenzoate + NADH + H+ + Oxygen <=> 2-Fluorocyclohexadiene-cis,cis-1,2-diol-1-carboxylate + NAD+ (R08100, EC 1.14.12.10). Catalysed by benzoate/toluate 1,2-dioxygenase subunit alpha: I6G29_06995; benzoate/toluate 1,2-dioxygenase subunit beta: benB; benzoate/toluate 1,2-dioxygenase reductase component: I6G29_07005.
* 2-Fluorobenzoate <=> 6-Fluorocyclohexadiene-cis,cis-1,2-diol-1-carboxylate. 2-Fluorobenzoate + NADH + H+ + Oxygen <=> 6-Fluorocyclohexadiene-cis,cis-1,2-diol-1-carboxylate + NAD+ (R08101, EC 1.14.12.10). Catalysed by benzoate/toluate 1,2-dioxygenase subunit alpha: I6G29_06995; benzoate/toluate 1,2-dioxygenase subunit beta: benB; benzoate/toluate 1,2-dioxygenase reductase component: I6G29_07005.
* 3-Fluorocatechol <=> 2-Fluoro-cis,cis-muconate. 3-Fluorocatechol + Oxygen <=> 2-Fluoro-cis,cis-muconate (R08114, EC 1.13.11.1). Catalysed by catechol 1,2-dioxygenase: catA.
* 5-Fluoromuconolactone <=> 2-Maleylacetate. 5-Fluoromuconolactone + H2O <=> 2-Maleylacetate + Hydrofluoric acid (R08120, EC 3.1.1.45). Catalysed by carboxymethylenebutenolidase: I6G29_11470.
* 4-Fluorocatechol <=> 3-Fluoro-cis,cis-muconate. 4-Fluorocatechol + Oxygen <=> 3-Fluoro-cis,cis-muconate (R08115, EC 1.13.11.1). Catalysed by catechol 1,2-dioxygenase: catA.
* 3-Fluoro-cis,cis-muconate <=> 4-Fluoromuconolactone (R08116, EC 5.5.1.1). Catalysed by muconate cycloisomerase: I6G29_06985.
* 4-Fluoromuconolactone <=> 2-Maleylacetate. 4-Fluoromuconolactone + H2O <=> 2-Maleylacetate + Hydrofluoric acid (R08121, EC 3.1.1.45). Catalysed by carboxymethylenebutenolidase: I6G29_11470.
* 3-Fluorobenzoate <=> 3-Fluorocyclohexadiene-cis,cis-1,2-diol-1-carboxylate. 3-Fluorobenzoate + NADH + Oxygen + H+ <=> 3-Fluorocyclohexadiene-cis,cis-1,2-diol-1-carboxylate + NAD+ (R08108, EC 1.14.12.10). Catalysed by benzoate/toluate 1,2-dioxygenase subunit alpha: I6G29_06995; benzoate/toluate 1,2-dioxygenase subunit beta: benB; benzoate/toluate 1,2-dioxygenase reductase component: I6G29_07005.
* 3-Fluorocyclohexadiene-cis,cis-1,2-diol-1-carboxylate <=> 3-Fluorocatechol. 3-Fluorocyclohexadiene-cis,cis-1,2-diol-1-carboxylate + NAD+ <=> 3-Fluorocatechol + NADH + CO2 + H+ (R08111, EC 1.3.1.25). Catalysed by dihydroxycyclohexadiene carboxylate dehydrogenase: I6G29_07010.
* 3-Fluorobenzoate <=> 5-Fluorocyclohexadiene-cis,cis-1,2-diol-1-carboxylate. 3-Fluorobenzoate + NADH + H+ + Oxygen <=> 5-Fluorocyclohexadiene-cis,cis-1,2-diol-1-carboxylate + NAD+ (R08109, EC 1.14.12.10). Catalysed by benzoate/toluate 1,2-dioxygenase subunit alpha: I6G29_06995; benzoate/toluate 1,2-dioxygenase subunit beta: benB; benzoate/toluate 1,2-dioxygenase reductase component: I6G29_07005.
* 5-Fluorocyclohexadiene-cis,cis-1,2-diol-1-carboxylate <=> 4-Fluorocatechol. 5-Fluorocyclohexadiene-cis,cis-1,2-diol-1-carboxylate + NAD+ <=> 4-Fluorocatechol + NADH + CO2 + H+ (R08112, EC 1.3.1.25). Catalysed by dihydroxycyclohexadiene carboxylate dehydrogenase: I6G29_07010.
* 4-Fluorobenzoate <=> 4-Fluorocyclohexadiene-cis,cis-1,2-diol-1-carboxylate. 4-Fluorobenzoate + NADH + H+ + Oxygen <=> 4-Fluorocyclohexadiene-cis,cis-1,2-diol-1-carboxylate + NAD+ (R08110, EC 1.14.12.10). Catalysed by benzoate/toluate 1,2-dioxygenase subunit alpha: I6G29_06995; benzoate/toluate 1,2-dioxygenase subunit beta: benB; benzoate/toluate 1,2-dioxygenase reductase component: I6G29_07005.
* 4-Fluorocyclohexadiene-cis,cis-1,2-diol-1-carboxylate <=> 4-Fluorocatechol. 4-Fluorocyclohexadiene-cis,cis-1,2-diol-1-carboxylate + NAD+ <=> 4-Fluorocatechol + NADH + CO2 + H+ (R08113, EC 1.3.1.25). Catalysed by dihydroxycyclohexadiene carboxylate dehydrogenase: I6G29_07010.
* Tetrachlorocatechol <=> Tetrachloro-cis,cis-muconate. Tetrachlorocatechol + Oxygen <=> Tetrachloro-cis,cis-muconate (R09134, EC 1.13.11.1). Catalysed by catechol 1,2-dioxygenase: catA.
* 2,3,5-Trichlorodienelactone <=> 2,3,5-Trichloromaleylacetate. 2,3,5-Trichlorodienelactone + H2O <=> 2,3,5-Trichloromaleylacetate (R09136, EC 3.1.1.45). Catalysed by carboxymethylenebutenolidase: I6G29_11470.
* 3-Chloro-2-methyldienelactone <=> 3-Chloro-2-methylmaleylacetate. 3-Chloro-2-methyldienelactone + H2O <=> 3-Chloro-2-methylmaleylacetate (R09220, EC 3.1.1.45). Catalysed by carboxymethylenebutenolidase: I6G29_11470.
* 2-Chloro-5-methyl-cis-dienelactone <=> 2-Chloro-5-methylmaleylacetate. 2-Chloro-5-methyl-cis-dienelactone + H2O <=> 2-Chloro-5-methylmaleylacetate (R09222, EC 3.1.1.45). Catalysed by carboxymethylenebutenolidase: I6G29_11470.
* 3-O-Methylgallate <=> 2-Pyrone-4,6-dicarboxylate. 3-O-Methylgallate + Oxygen <=> 2-Pyrone-4,6-dicarboxylate + Methanol (R04280, EC 1.13.11.8). Catalysed by protocatechuate 4,5-dioxygenase, beta chain: I6G29_08390.
* Gallate <=> (1E)-4-Oxobut-1-ene-1,2,4-tricarboxylate. Gallate + Oxygen <=> (1E)-4-Oxobut-1-ene-1,2,4-tricarboxylate (R09565, EC 1.13.11.8). Catalysed by protocatechuate 4,5-dioxygenase, beta chain: I6G29_08390.
* 3-O-Methylgallate <=> 4-Carboxy-2-hydroxy-6-methoxy-6-oxohexa-2,4-dienoate. 3-O-Methylgallate + Oxygen <=> 4-Carboxy-2-hydroxy-6-methoxy-6-oxohexa-2,4-dienoate (R09272, EC 1.13.11.8). Catalysed by protocatechuate 4,5-dioxygenase, beta chain: I6G29_08390.
* 2,4-Dimethylphenol <=> 4-Hydroxy-3-methylbenzaldehyde. 2,4-Dimethylphenol + 4 Oxidized azurin + H2O <=> 4-Hydroxy-3-methylbenzaldehyde + 4 Reduced azurin + 4 H+ (R11194, EC 1.17.9.1). Catalysed by 4-cresol dehydrogenase (hydroxylating) flavoprotein subunit: I6G29_08425; 4-cresol dehydrogenase (hydroxylating) cytochrome subunit: I6G29_08435.

## Other genes on the map
* torC (I6G29_06220): pentaheme c-type cytochrome TorC [K03532]
* I6G29_05760: molecular chaperone TorD family protein [K03533]
* torD (I6G29_06210): molecular chaperone TorD [K03533]
* fdx (I6G29_11425): ISC system 2Fe-2S type ferredoxin [K04755]

## Modules complete in this genome
* Pentose phosphate pathway, non-oxidative phase, fructose-6P => ribose-5P (M00007)
* Benzoate degradation, benzoate => catechol / methylbenzoate => methylcatechol (M00551)
* Catechol ortho-cleavage, catechol => 3-oxoadipate (M00568)
* CAM (Crassulacean acid metabolism), dark (M00168)
* Sulfide oxidation, sulfide => sulfur (M00985)
* Methylcitrate cycle (M00982)
